946 (emmaatlls/git_repository): Nucleotide Salvage Pathway
Organism: an organism or community that the file does not name
8 reactions.
The model file names no subsystems; reactions are grouped by the subsystem or pathway that their identifiers have in BiGG, VMH, KEGG or MetaCyc, so a group may be only a fragment of its pathway.

- AMP + ATP ⇌ 2 ADP in the cytosol. Adenylate kinase (EC 2.7.4.3), no gene assigned. Rhea 12973, 12974; KEGG R00127; MetaNetX MNXR95450.
- ATP + CMP ⇌ ADP + CDP in the cytosol. Cytidylate kinase (CMP) (EC 2.7.4.14, 2.7.4.25), no gene assigned. Rhea 11600, 11601; KEGG R00512; MetaNetX MNXR97047.
- ATP + CDP ⇌ ADP + CTP in the cytosol. Nucleoside-diphosphate kinase (ATP:CDP) (EC 2.7.4.6), no gene assigned. Rhea 25237, 25238; KEGG R00570; MetaNetX MNXR101936.
- ATP + GMP ⇌ ADP + GDP in the cytosol. Guanylate kinase (GMP:ATP) (EC 2.7.4.8), no gene assigned. Rhea 20780, 20781; KEGG R00332; MetaNetX MNXR100144.
- ATP + Thymidine → ADP + DTMP + H+ in the cytosol. Thymidine kinase (ATP:thymidine) (EC 2.7.1.145, 2.7.1.21), no gene assigned. Rhea 19129, 19130; KEGG R01567; MetaNetX MNXR104885.
- ATP + DTMP ⇌ ADP + DTDP in the cytosol. DTMP kinase (EC 2.7.4.12, 2.7.4.13, 2.7.4.9), no gene assigned. Rhea 13517, 13518; KEGG R02094; MetaNetX MNXR97804.
- ATP + DTDP ⇌ ADP + DTTP in the cytosol. Nucleoside-diphosphate kinase (ATP:dTDP) (EC 2.7.4.6), no gene assigned. Rhea 27682, 27683; KEGG R02093; MetaNetX MNXR101937.
- ATP + UMP ⇌ ADP + UDP in the cytosol. UMP kinase (EC 2.7.4.14, 2.7.4.22, 2.7.4.4), no gene assigned. Rhea 24400, 24401; KEGG R00158; MetaNetX MNXR105118.